AGORA2 Acinetobacter baumannii WC 348: Aminosugar metabolism
Organism: Acinetobacter baumannii WC 348
7 reactions and 7 genes.

reaction | equation | compartment | EC | gene rule | PMID
Glutamine-Fructose-6-Phosphate Transaminase | D-Fructose 6-phosphate + L-glutamine -> D-Glucosamine 6-phosphate + L-glutamate | cytosol | 2.6.1.16 | 903919.3.903.peg | -
UDP-N-Acetylglucosamine Diphosphorylase | N-Acetyl-D-glucosamine 1-phosphate + H+ + UTP -> Diphosphate + UDP-N-acetyl-alpha-D-glucosamine(2-) | cytosol | 2.7.7.23 | 903919.3.904_5_4.peg | -
UDP-N-acetylglucosamine 2-epimerase | UDP-N-acetyl-alpha-D-glucosamine(2-) <-> UDP-N-acetyl-D-mannosamine | cytosol | 5.1.3.14 | ACINWC348_RS19170 | -
UDP-N-acetyl-D-glucosamine 2-epimerase (Hydrolysis) | H2O + UDP-N-acetyl-alpha-D-glucosamine(2-) <-> N-acetyl-D-mannosamine + H+ + UDP | cytosol | 3.2.1.183, 5.1.3.14, 5.1.3.7 | ACINWC348_RS19170 | -
UDP-N-Acetylglucosamine 4-Epimerase | UDP-N-acetyl-alpha-D-glucosamine(2-) <-> UDP-N-acetyl-D-galactosamine(2-) | cytosol | 5.1.3.7 | ACINWC348_RS12165 or ACINWC348_RS16000 | -
UDP-N-acetylglucosamine acyltransferase | (R)-3-Hydroxytetradecanoyl-[acyl-carrier protein] + UDP-N-acetyl-alpha-D-glucosamine(2-) <-> acyl carrier protein + UDP-3-O-(3-hydroxytetradecanoyl)-N-acetylglucosamine | cytosol | 2.3.1.129 | ACINWC348_RS12045 | -
UDP-N-acetylglucosamine 1-carboxyvinyltransferase (EC 2.5.1.7) | Phosphoenolpyruvate + UDP-N-acetyl-alpha-D-glucosamine(2-) <-> phosphate + UDP-N-acetyl-3-O-(1-carboxyvinyl)-D-glucosamine | cytosol | 2.5.1.7 | ACINWC348_RS05945 | -

Genes: 903919.3.903.peg, ACINWC348_RS19170, ACINWC348_RS12165, ACINWC348_RS16000, ACINWC348_RS12045, ACINWC348_RS05945, 903919.3.904_5_4.peg